KBase model GCF_000807255.1: Thiamine metabolism
Organism: Clostridium pasteurianum DSM 525 = ATCC 6013
7 reactions and 5 genes.
The model file names no subsystems; reactions are grouped by the subsystem or pathway that their identifiers have in BiGG, VMH, KEGG or MetaCyc, so a group may be only a fragment of its pathway.

1. ATP:4-amino-5-hydroxymethyl-2-methylpyrimidine 5-phosphotransferase, EC 2.7.1.49
   ATP + Toxopyrimidine ⇌ ADP + H+ + 4-Amino-5-phosphomethyl-2-methylpyrimidine  (cytosol)
   Genes: CLPA_RS00690

2. ATP:4-amino-2-methyl-5-phosphomethylpyrimidine phosphotransferase, EC 2.7.4.7
   ATP + H+ + 4-Amino-5-phosphomethyl-2-methylpyrimidine ⇌ ADP + 4-Amino-2-methyl-5-diphosphomethylpyrimidine  (cytosol)
   Genes: CLPA_RS00690

3. 2-methyl-4-amino-5-hydroxymethylpyrimidine-diphosphate:4-methyl-5-(2-phosphoethyl)-thiazole 2-methyl-4-aminopyridine-5-methenyltransferase, EC 2.5.1.3
   4-Methyl-5--2-phosphoethyl-thiazole + 4-Amino-2-methyl-5-diphosphomethylpyrimidine ⇌ PPi + Thiamine phosphate  (cytosol)
   Genes: CLPA_RS00700

4. ATP:thiamin-phosphate phosphotransferase, EC 2.7.4.16
   ATP + H+ + Thiamine phosphate → ADP + TPP  (cytosol)

5. ATP:thiamine diphosphotransferase, EC 2.7.6.2
   ATP + Thiamin ⇌ AMP + TPP + H+  (cytosol)
   Genes: CLPA_RS10175

6. 1-Deoxy-D-xylulose-5-phosphate pyruvate-lyase (carboxylating), EC 2.2.1.7
   Pyruvate + H+ + Glyceraldehyde3-phosphate → CO2 + 1-deoxy-D-xylulose5-phosphate  (cytosol)
   Genes: CLPA_RS09295

7. ATP:4-methyl-5-(2-hydroxyethyl)-thiazole 2-phosphotransferase, EC 2.7.1.50
   ATP + 4-Methyl-5--2-hydroxyethyl-thiazole ⇌ ADP + H+ + 4-Methyl-5--2-phosphoethyl-thiazole  (cytosol)
   Genes: CLPA_RS00695